One subsystem of AGORA2 Streptococcus agalactiae CCUG 44186, a genome-scale metabolic model of Streptococcus agalactiae CCUG 44186, version 2.01: 14 reactions and 16 genes.

reaction | equation | compartment | EC | gene rule | PMID
5aizc decarboxylase | 5-amino-1-(5-phospho-D-ribosyl)imidazole-4-carboxylate + H+ => 5-amino-1-(5-phospho-D-ribosyl)imidazole + CO2 | cytosol | 4.1.1.21 | (SAG0074_RS115835 and SAG0074_RS115830) or SAG0074_RS115835 or SAG0074_RS115830 | -
5-Hydroxyisourate amidohydrolase | 5-Hydroxyisourate + H2O <=> 5-Hydroxy-2-oxo-4-ureido-2,5-dihydro-1H-imidazole-5-carboxylate + H+ | cytosol | - | WP_000275477.1 or SAG0074_RS117310 | -
Adenosine Deaminase | Adenosine + H2O + H+ => Inosine + Ammonium | cytosol | 3.5.4.4 | SAG0074_RS120315 or WP_000189636.1 | -
Purine-Nucleoside Phosphorylase (Inosine) | Inosine + phosphate <=> Hypoxanthine + alpha-D-Ribose 1-phosphate | cytosol | 2.4.2.1, 2.4.2.15 | (SAG0074_RS111350 or SAG0074_RS111340) or (WP_000173383.1 or WP_000022110.1) | -
Purine-Nucleoside Phosphorylase (Deoxyinosine) | Deoxyinosine + phosphate <=> 2-Deoxy-D-ribose 1-phosphate + Hypoxanthine | cytosol | 2.4.2.1, 2.4.2.4 | (SAG0074_RS111340 or SAG0074_RS111350) or (WP_000173383.1 or WP_000022110.1) | -
Purine-Nucleoside Phosphorylase (Deoxyadenosine) | 2-deoxyadenosine + phosphate <=> 2-Deoxy-D-ribose 1-phosphate + Adenine | cytosol | 2.4.2.1 | (SAG0074_RS111350 or SAG0074_RS111340) or (WP_000173383.1 or WP_000022110.1) | -
Purine-Nucleoside Phosphorylase (Deoxyguanosine) | Deoxyguanosine + phosphate <=> 2-Deoxy-D-ribose 1-phosphate + Guanine | cytosol | 2.4.2.1, 2.4.2.4 | (SAG0074_RS111340 or SAG0074_RS111350) or (WP_000173383.1 or WP_000022110.1) | -
Guanine Deaminase | Guanine + H2O + H+ => Ammonium + Xanthine | cytosol | 3.5.4.3 | SAG0074_RS120315 or WP_000189636.1 | -
Xanthine hydrolysis | H2O + Xanthine <=> 5-Ureido-4-imidazole carboxylate + H+ | cytosol | - | SAG0074_RS119470 | -
xanthine phosphoribosyltransferase | 5-Phospho-alpha-D-ribose 1-diphosphate + Xanthine => Diphosphate + Xanthosine 5-phosphate | cytosol | 2.4.2.22, 2.4.2.8 | (SAG0074_RS117910 or hpt [WP_000892188.1]) or (SAG0074_RS117125 or WP_000770391.1) | -
Purine-Nucleoside Phosphorylase (Guanosine) | Guanosine + phosphate <=> Guanine + alpha-D-Ribose 1-phosphate | cytosol | 2.4.2.1, 2.4.2.15 | (SAG0074_RS111340 or SAG0074_RS111350) or (WP_000022110.1 or WP_000173383.1) | -
Purine nucleoside:orthophosphate ribosyltransferase | Nebularine + phosphate <=> Purine + alpha-D-Ribose 1-phosphate | cytosol | - | WP_000173383.1 or WP_000022110.1 | -
N-Formiminoglycine hydroxylase | N-Formimidoylglycine <=> 4-Imidazolone + H2O + H+ | cytosol | - | SAG0074_RS119470 | -
5-Nucleotidase (IMP) | H2O + IMP => Inosine + phosphate | cytosol | 3.1.3.5, 3.1.3.99 | SAG0074_RS114475 | -

Genes: SAG0074_RS115835, SAG0074_RS115830, WP_000275477.1, SAG0074_RS117310, SAG0074_RS120315, WP_000189636.1, SAG0074_RS119470, SAG0074_RS114475, WP_000173383.1, WP_000022110.1, SAG0074_RS111350, SAG0074_RS111340, SAG0074_RS117910, hpt, SAG0074_RS117125, WP_000770391.1

Subsystem: Purine catabolism